Transport reactions in Homo sapiens (part 9 of 21)
Subsystem of blankName (saracardoso/Metabolic_Models), a genome-scale metabolic model of Homo sapiens. It holds 4034 reactions and 586 genes.

1377. MAR06205
   glutathionyl-leukotriene C4 [cytosol] + HCO3- [cytosol] + prostaglandin G2 [extracellular] -> glutathionyl-leukotriene C4 [extracellular] + HCO3- [extracellular] + prostaglandin G2 [cytosol]
   Genes: SLCO1B1
   Evidence: PMID 14579113, 11076396 Closed in the default model.

1378. MAR06272
   prostaglandin G2 [cytosol] -> prostaglandin G2 [extracellular]
   Genes: SLC22A10
   Evidence: PMID 12883891, 12856180, 11023036, 1554704, 18021224, 4553030, 793184, 8725559, 8781017, 12739169 Closed in the default model.

1379. MAR06206
   HCO3- [cytosol] + prostaglandin G2 [extracellular] + S-glutathionyl-2-4-dinitrobenzene [cytosol] -> HCO3- [extracellular] + prostaglandin G2 [cytosol] + S-glutathionyl-2-4-dinitrobenzene [extracellular]
   Genes: SLCO1B1
   Evidence: PMID 14579113, 11076396 Closed in the default model.

1380. MAR01306
   prostaglandin G2 [cytosol] -> prostaglandin G2 [endoplasmic reticulum] Closed in the default model.

1381. MAR06207
   HCO3- [cytosol] + prostaglandin G2 [extracellular] + S-glutathionyl-ethacrynic acid [cytosol] -> HCO3- [extracellular] + prostaglandin G2 [cytosol] + S-glutathionyl-ethacrynic acid [extracellular]
   Genes: SLCO1B1
   Evidence: PMID 14579113, 11076396 Closed in the default model.

1382. MAR06238
   GSH [cytosol] + HCO3- [cytosol] + prostaglandin G2 [extracellular] -> GSH [extracellular] + HCO3- [extracellular] + prostaglandin G2 [cytosol]
   Genes: SLCO2A1
   Evidence: PMID 11076394, 11076396, 14579113 Closed in the default model.

1383. MAR06208
   glutathionyl-leukotriene C4 [cytosol] + HCO3- [cytosol] + prostaglandin H2 [extracellular] -> glutathionyl-leukotriene C4 [extracellular] + HCO3- [extracellular] + prostaglandin H2 [cytosol]
   Genes: SLCO1B1
   Evidence: PMID 14579113, 11076396 Closed in the default model.

1384. MAR06273
   prostaglandin H2 [cytosol] -> prostaglandin H2 [extracellular]
   Genes: SLC22A10
   Evidence: PMID 12883891, 12856180, 11023036, 1554704, 18021224, 4553030, 793184, 8725559, 8781017, 12739169 Closed in the default model.

1385. MAR06209
   HCO3- [cytosol] + prostaglandin H2 [extracellular] + S-glutathionyl-2-4-dinitrobenzene [cytosol] -> HCO3- [extracellular] + prostaglandin H2 [cytosol] + S-glutathionyl-2-4-dinitrobenzene [extracellular]
   Genes: SLCO1B1
   Evidence: PMID 14579113, 11076396 Closed in the default model.

1386. MAR01311
   prostaglandin H2 [cytosol] <-> prostaglandin H2 [endoplasmic reticulum]

1387. MAR06210
   HCO3- [cytosol] + prostaglandin H2 [extracellular] + S-glutathionyl-ethacrynic acid [cytosol] -> HCO3- [extracellular] + prostaglandin H2 [cytosol] + S-glutathionyl-ethacrynic acid [extracellular]
   Genes: SLCO1B1
   Evidence: PMID 14579113, 11076396 Closed in the default model.

1388. MAR06239
   GSH [cytosol] + HCO3- [cytosol] + prostaglandin H2 [extracellular] -> GSH [extracellular] + HCO3- [extracellular] + prostaglandin H2 [cytosol]
   Genes: SLCO2A1
   Evidence: PMID 11076394, 11076396, 14579113 Closed in the default model.

1389. MAR08936
   HCO3- [cytosol] + prostaglandin H2 [extracellular] -> HCO3- [extracellular] + prostaglandin H2 [cytosol]
   Genes: SLCO2A1 Closed in the default model.

1390. MAR06211
   glutathionyl-leukotriene C4 [cytosol] + HCO3- [cytosol] + prostaglandin I2 [extracellular] -> glutathionyl-leukotriene C4 [extracellular] + HCO3- [extracellular] + prostaglandin I2 [cytosol]
   Genes: SLCO1B1
   Evidence: PMID 14579113, 11076396 Closed in the default model.

1391. MAR06274
   prostaglandin I2 [cytosol] -> prostaglandin I2 [extracellular]
   Genes: SLC22A10
   Evidence: PMID 12883891, 12856180, 11023036, 1554704, 18021224, 4553030, 793184, 8725559, 8781017, 12739169 Closed in the default model.

1392. MAR06212
   HCO3- [cytosol] + prostaglandin I2 [extracellular] + S-glutathionyl-2-4-dinitrobenzene [cytosol] -> HCO3- [extracellular] + prostaglandin I2 [cytosol] + S-glutathionyl-2-4-dinitrobenzene [extracellular]
   Genes: SLCO1B1
   Evidence: PMID 14579113, 11076396 Closed in the default model.

1393. MAR01309
   prostaglandin I2 [cytosol] -> prostaglandin I2 [endoplasmic reticulum] Closed in the default model.

1394. Formation of Prostaglandin I2 (MAR10395)
   prostaglandin I2 -> 15-Keto-Prostaglandin F2A  (cytosol)
   Evidence: PMID 21962087 Closed in the default model.

1395. MAR06213
   HCO3- [cytosol] + prostaglandin I2 [extracellular] + S-glutathionyl-ethacrynic acid [cytosol] -> HCO3- [extracellular] + prostaglandin I2 [cytosol] + S-glutathionyl-ethacrynic acid [extracellular]
   Genes: SLCO1B1
   Evidence: PMID 14579113, 11076396 Closed in the default model.

1396. MAR06240
   GSH [cytosol] + HCO3- [cytosol] + prostaglandin I2 [extracellular] -> GSH [extracellular] + HCO3- [extracellular] + prostaglandin I2 [cytosol]
   Genes: SLCO2A1
   Evidence: PMID 11076394, 11076396, 14579113 Closed in the default model.

1397. MAR08937
   HCO3- [cytosol] + prostaglandin I2 [extracellular] -> HCO3- [extracellular] + prostaglandin I2 [cytosol] Closed in the default model.

1398. Resistance-Nodulation-Cell Division (Rnd) Tcdb:2.A.60.1.14 (MAR02390)
   glutathionyl-leukotriene C4 [cytosol] + HCO3- [cytosol] + Chenodeoxycholate [extracellular] -> glutathionyl-leukotriene C4 [extracellular] + HCO3- [extracellular] + Chenodeoxycholate [cytosol]
   Genes: SLCO1A2
   Evidence: PMID 11076394, 11076396, 14579113 Closed in the default model.

1399. ATP-Binding Cassette (ABC) Tcdb:3.A.1.208.2 (MAR02276)
   ATP [cytosol] + H2O [cytosol] + Chenodeoxycholate [cytosol] -> ADP [cytosol] + H+ [cytosol] + Pi [cytosol] + Chenodeoxycholate [extracellular]
   Genes: ABCC2
   Evidence: PMID 14716480, 15209530, 15297262 Closed in the default model.

1400. Glycoside-Pentoside-Hexuronide (Gph):Cation Symporter Tcdb:2.A.28.1.1 (MAR02384)
   2 Na+ [extracellular] + Chenodeoxycholate [extracellular] -> 2 Na+ [cytosol] + Chenodeoxycholate [cytosol]
   Genes: SLC10A1
   Evidence: PMID 11076396, 11819755, 17404808, 6384004 Closed in the default model.

1401. Facilitated Diffusion (MAR02277)
   Chenodeoxycholate [cytosol] -> Chenodeoxycholate [endoplasmic reticulum]
   Evidence: PMID 15975683 Closed in the default model.

1402. Formation of Sulfochenodeoxycholate (MAR10447)
   PAPS + Chenodeoxycholate -> H+ + PAP + sulfochenodeoxycholate  (cytosol)
   Genes: SULT2A1
   Evidence: PMID 19131563, 16949895 Closed in the default model.

1403. Resistance-Nodulation-Cell Division (Rnd) Tcdb:2.A.60.1.14 (MAR02392)
   HCO3- [cytosol] + S-glutathionyl-2-4-dinitrobenzene [cytosol] + Chenodeoxycholate [extracellular] -> HCO3- [extracellular] + S-glutathionyl-2-4-dinitrobenzene [extracellular] + Chenodeoxycholate [cytosol]
   Genes: SLCO1A2
   Evidence: PMID 11076394, 11076396, 14579113

1404. Resistance-Nodulation-Cell Division (Rnd) Tcdb:2.A.60.1.14 (MAR02394)
   HCO3- [cytosol] + S-glutathionyl-ethacrynic acid [cytosol] + Chenodeoxycholate [extracellular] -> HCO3- [extracellular] + S-glutathionyl-ethacrynic acid [extracellular] + Chenodeoxycholate [cytosol]
   Genes: SLCO1A2
   Evidence: PMID 11076394, 11076396, 14579113 Closed in the default model.

1405. Resistance-Nodulation-Cell Division (Rnd) Tcdb:2.A.60.1.5 (MAR02396)
   glutathionyl-leukotriene C4 [cytosol] + HCO3- [cytosol] + 10-HETE [extracellular] -> 10-HETE [cytosol] + glutathionyl-leukotriene C4 [extracellular] + HCO3- [extracellular]
   Genes: SLCO1B1
   Evidence: PMID 11076396, 14579113 Closed in the default model.

1406. Transport of W-Hydroxyl Arachidonic Acid, Active Transport (MAR10409)
   10-HETE [cytosol] + ATP [cytosol] + H2O [cytosol] -> ADP [cytosol] + H+ [cytosol] + Pi [cytosol] + 10-HETE [extracellular]
   Evidence: PMID 24653705, 9831619, 5555776, 23104810 Closed in the default model.

1407. Resistance-Nodulation-Cell Division (Rnd) Tcdb:2.A.60.1.5 (MAR02398)
   HCO3- [cytosol] + S-glutathionyl-2-4-dinitrobenzene [cytosol] + 10-HETE [extracellular] -> 10-HETE [cytosol] + HCO3- [extracellular] + S-glutathionyl-2-4-dinitrobenzene [extracellular]
   Genes: SLCO1B1
   Evidence: PMID 11076396, 14579113 Closed in the default model.

1408. Transport of W-Hydroxyl Arachidonic Acid, Diffusion (MAR10410)
   10-HETE [cytosol] -> 10-HETE [extracellular] Closed in the default model.

1409. Resistance-Nodulation-Cell Division (Rnd) Tcdb:2.A.60.1.5 (MAR02400)
   HCO3- [cytosol] + S-glutathionyl-ethacrynic acid [cytosol] + 10-HETE [extracellular] -> 10-HETE [cytosol] + HCO3- [extracellular] + S-glutathionyl-ethacrynic acid [extracellular]
   Genes: SLCO1B1
   Evidence: PMID 11076396, 14579113 Closed in the default model.

1410. Resistance-Nodulation-Cell Division (Rnd) Tcdb:2.A.60.1.2 (MAR02402)
   GSH [cytosol] + HCO3- [cytosol] + 10-HETE [extracellular] -> 10-HETE [cytosol] + GSH [extracellular] + HCO3- [extracellular]
   Genes: SLCO2A1
   Evidence: PMID 11076394, 11076396, 14579113 Closed in the default model.

1411. Organic Anion Transporter 5 Utilized Transport (MAR02404)
   10-HETE [extracellular] -> 10-HETE [cytosol]
   Genes: SLC22A10
   Evidence: PMID 11023036, 12739169, 12856180, 12883891, 1554704, 18021224, 4553030, 793184, 8725559, 8781017 Closed in the default model.

1412. MAR06987
   succinate [cytosol] <-> succinate [peroxisome]

1413. Mitochondrial Carrier (Mc) Tcdb:2.A.29.7.2 (MAR02413)
   isocitrate [mitochondria] + succinate [cytosol] -> isocitrate [cytosol] + succinate [mitochondria]
   Genes: SLC25A1
   Evidence: PMID 14598172, 16919238, 17173541, 18406340, 8132483 Closed in the default model.

1414. MAR04865
   malate [cytosol] + Pi [mitochondria] -> malate [mitochondria] + Pi [cytosol]
   Genes: SLC25A10
   Evidence: PMID 14598172, 10585886, 4424886, 4441366, 5099217, 8329439 Closed in the default model.

1415. MAR04867
   malate [cytosol] + sulfate [mitochondria] -> malate [mitochondria] + sulfate [cytosol]
   Genes: SLC25A10
   Evidence: PMID 14598172, 10585886, 4424886, 4441366, 5099217, 8329439 Closed in the default model.

1416. MAR04868
   malate [cytosol] + sulfite [mitochondria] -> malate [mitochondria] + sulfite [cytosol]
   Genes: SLC25A10
   Evidence: PMID 14598172, 10585886, 4424886, 4441366, 5099217, 8329439 Closed in the default model.

1417. MAR06522
   malate [cytosol] + thiosulfate [mitochondria] -> malate [mitochondria] + thiosulfate [cytosol]
   Genes: SLC25A10 Closed in the default model.

1418. Transport Reaction for Malate (MAR08980)
   malate [peroxisome] <-> malate [cytosol]
   Evidence: PMID 17173541

1419. Transport of L-Malate (MAR09030)
   malate [extracellular] <-> malate [cytosol]

1420. Transport of L-2-Aminoadipate (MAR09832)
   L-2-aminoadipate [extracellular] <-> L-2-aminoadipate [cytosol]

1421. MAR06045
   (R)-3-hydroxybutanoate [cytosol] + propanoate [extracellular] -> (R)-3-hydroxybutanoate [extracellular] + propanoate [cytosol]
   Genes: SLC16A8 or SLC16A6 or SLC16A7 or SLC16A3 or SLC16A1 or SLC16A4 or SLC16A5
   Evidence: PMID 12739169 Closed in the default model.

1422. Propionate Transport, Diffusion (MAR01640)
   propanoate [extracellular] -> propanoate [cytosol]
   Evidence: PMID 8135845 Closed in the default model.

1423. Propionate Transport by Smct1 (MAR09900)
   Na+ [extracellular] + propanoate [extracellular] -> Na+ [cytosol] + propanoate [cytosol]
   Genes: SLC5A8 Closed in the default model.

1424. MAR04944
   formate [cytosol] -> formate [mitochondria]
   Genes: SLC19A1
   Evidence: PMID 11300510, 16171773, 18288723, 3768436, 911815 Closed in the default model.

1425. MAR08871
   formate [cytosol] <-> formate [nucleus]

1426. MAR04942
   formate [cytosol] <-> formate [endoplasmic reticulum]
   Genes: SLC19A1
   Evidence: PMID 11300510, 16171773, 18288723, 3768436, 911815

1427. MAR06052
   (R)-3-hydroxybutanoate [cytosol] + butyrate [extracellular] -> (R)-3-hydroxybutanoate [extracellular] + butyrate [cytosol]
   Genes: SLC16A8 or SLC16A6 or SLC16A7 or SLC16A3 or SLC16A1 or SLC16A4 or SLC16A5
   Evidence: PMID 12739169 Closed in the default model.

1428. Butyrate Transport by Smct1 (MAR09874)
   butyrate [extracellular] + Na+ [extracellular] -> butyrate [cytosol] + Na+ [cytosol]
   Genes: SLC5A8 Closed in the default model.

1429. MAR04977
   acetoacetate [cytosol] + H+ [cytosol] -> acetoacetate [mitochondria] + H+ [mitochondria]
   Genes: SLC16A1
   Evidence: PMID 12739169, 18305372

1430. Acetoacetate Intracellular Transport Unknown Mechanism (MAR00056), EC 2.3.1.16
   acetoacetate [cytosol] -> acetoacetate [peroxisome] Closed in the default model.

1431. MAR05292
   acetate [cytosol] <-> acetate [mitochondria]
   Genes: SLC16A12 or SLC16A9 or SLC16A13
   Evidence: PMID 11004451, 911815

1432. MAR09679
   acetate [peroxisome] <-> acetate [cytosol]

1433. MAR08496
   acetate [cytosol] <-> acetate [Golgi apparatus]
   Genes: SLC16A12 or SLC16A9 or SLC16A13

1434. Acetate Mitochondrial Transport via Proton Symport (MAR00061), EC 2.1.1.4
   acetate [cytosol] + H+ [cytosol] -> acetate [mitochondria] + H+ [mitochondria]
   Evidence: PMID 10198029, 15755952 Closed in the default model.

1435. MAR05016
   (R)-3-hydroxybutanoate [cytosol] + H+ [cytosol] -> (R)-3-hydroxybutanoate [mitochondria] + H+ [mitochondria]
   Genes: SLC16A1
   Evidence: PMID 12739169, 18305372

1436. MAR05015
   (R)-3-hydroxybutanoate [mitochondria] + H+ [inner mitochondria] -> (R)-3-hydroxybutanoate [cytosol] + H+ [mitochondria]

1437. MAR05442
   ATP [cytosol] + GSH [cytosol] + H2O [cytosol] -> ADP [cytosol] + GSH [extracellular] + H+ [cytosol] + Pi [cytosol]
   Genes: ABCC5 Closed in the default model.

1438. MAR06231
   GSH [cytosol] + HCO3- [cytosol] + prostaglandin D2 [extracellular] -> GSH [extracellular] + HCO3- [extracellular] + prostaglandin D2 [cytosol]
   Genes: SLCO2A1
   Evidence: PMID 11076394, 11076396, 14579113 Closed in the default model.

1439. MAR04940
   GSH [cytosol] + Pi [mitochondria] -> GSH [mitochondria] + Pi [cytosol]
   Genes: SLC25A10
   Evidence: PMID 15845418, 16600197, 9639574 Closed in the default model.

1440. MAR09014
   GSH [cytosol] -> GSH [peroxisome]

1441. MAR01035
   GSH [cytosol] <-> GSH [endoplasmic reticulum]

1442. Utilized Transport (MAR02382), EC 1.8.1.9
   GSH [cytosol] -> GSH [extracellular]
   Evidence: PMID 15845416 Closed in the default model.

1443. MAR08660
   cholate [extracellular] + 2 Na+ [extracellular] -> cholate [cytosol] + 2 Na+ [cytosol]
   Genes: SLC10A1 or SLC10A2 Closed in the default model.

1444. MAR01666, EC 6.2.1.7
   cholate [mitochondria] -> cholate [cytosol]
   Genes: SLC27A5 or SLC27A2
   Evidence: PMID 12543708

1445. MAR01679
   5beta-cholestane-3alpha,7alpha-diol [cytosol] -> 5beta-cholestane-3alpha,7alpha-diol [mitochondria]
   Evidence: PMID 12543708 Closed in the default model.

1446. MAR01694, EC 2.3.1.176, 2.3.1.16
   3alpha,7alpha-dihydroxy-5beta-cholestanate [cytosol] -> 3alpha,7alpha-dihydroxy-5beta-cholestanate [mitochondria]
   Genes: ACAA1 or HADHB or MYO5B or ACAA2
   Evidence: PMID 12543708 Closed in the default model.

1447. Lipid, Flip-Flop Intracellular Transport (MAR00221), EC 4.1.1.34
   3alpha,7alpha-dihydroxy-5beta-cholestanate [mitochondria] -> 3alpha,7alpha-dihydroxy-5beta-cholestanate [peroxisome]
   Evidence: PMID 12840657 Closed in the default model.

1448. MAR01695
   3alpha,7alpha-dihydroxy-5beta-cholestanate [cytosol] -> 3alpha,7alpha-dihydroxy-5beta-cholestanate [endoplasmic reticulum]
   Evidence: PMID 12543708 Closed in the default model.

1449. MAR01696
   3alpha,7alpha-dihydroxy-5beta-cholestanate [cytosol] + ATP [cytosol] + H2O [cytosol] -> 3alpha,7alpha-dihydroxy-5beta-cholestanate [peroxisome] + ADP [cytosol] + H+ [cytosol] + Pi [cytosol]
   Genes: ABCD3
   Evidence: PMID 17173541 Closed in the default model.

1450. MAR01701
   25(R)DHCA-CoA [cytosol] <-> 25(R)DHCA-CoA [peroxisome]
   Evidence: PMID 12543708

1451. MAR01702
   25(R)DHCA-CoA [endoplasmic reticulum] + 2 ATP [endoplasmic reticulum] + 2 H2O [endoplasmic reticulum] -> 25(R)DHCA-CoA [peroxisome] + 2 ADP [endoplasmic reticulum] + 2 H+ [endoplasmic reticulum] + 2 Pi [endoplasmic reticulum]
   Evidence: PMID 12543708, 17034878 Closed in the default model.

1452. MAR01717
   chenodeoxycholoyl-CoA [cytosol] <-> chenodeoxycholoyl-CoA [peroxisome]
   Evidence: PMID 10884298, 6469982

1453. MAR01725
   chenodeoxycholoyl-CoA [cytosol] -> chenodeoxycholoyl-CoA [endoplasmic reticulum]
   Evidence: PMID 10884298, 6469982 Closed in the default model.

1454. MAR01744
   5beta-cholestan-3alpha,7alpha,12alpha,24(S)-tetrol [cytosol] -> 5beta-cholestan-3alpha,7alpha,12alpha,24(S)-tetrol [mitochondria]
   Evidence: PMID 12543708 Closed in the default model.

1455. MAR01745
   5beta-cholestan-3alpha,7alpha,24(S)-triol [cytosol] -> 5beta-cholestan-3alpha,7alpha,24(S)-triol [mitochondria]
   Evidence: PMID 12543708 Closed in the default model.

1456. MAR01752
   tetraHCA [mitochondria] -> tetraHCA [cytosol]
   Evidence: PMID 12543708 Closed in the default model.

1457. MAR01753
   3,7,24THCA [mitochondria] -> 3,7,24THCA [cytosol]
   Evidence: PMID 12543708 Closed in the default model.

1458. MAR01758
   25(R)TetraHCA-CoA [cytosol] -> 25(R)TetraHCA-CoA [peroxisome]
   Evidence: PMID 12543708 Closed in the default model.

1459. MAR01759
   3,7,24THCA-CoA [cytosol] -> 3,7,24THCA-CoA [peroxisome]
   Evidence: PMID 12543708 Closed in the default model.

1460. MAR01764
   27-hydroxycholesterol [cytosol] -> 27-hydroxycholesterol [mitochondria] Closed in the default model.

1461. MAR01772
   5beta-cholestane-3alpha,7alpha,12alpha,26-tetrol [cytosol] -> 5beta-cholestane-3alpha,7alpha,12alpha,26-tetrol [mitochondria]
   Evidence: PMID 12543708 Closed in the default model.

1462. MAR01774
   5beta-cholestane-3alpha,7alpha,26-triol [cytosol] -> 5beta-cholestane-3alpha,7alpha,26-triol [mitochondria]
   Evidence: PMID 12543708 Closed in the default model.

1463. MAR01854
   chenodiol [cytosol] -> chenodiol [endoplasmic reticulum]
   Evidence: PMID 15975683 Closed in the default model.

1464. MAR01857
   2 ATP [peroxisome] + 2 H2O [peroxisome] + taurocholate [peroxisome] -> 2 ADP [peroxisome] + 2 H+ [peroxisome] + 2 Pi [peroxisome] + taurocholate [extracellular]
   Evidence: PMID 12663868, 14716480, 15209530, 15297262, 1599411, 17416343, 9068608 Closed in the default model.

1465. MAR01855
   Na+ [extracellular] + taurocholate [extracellular] -> Na+ [cytosol] + taurocholate [cytosol]
   Genes: SLC10A1
   Evidence: PMID 6469982 Closed in the default model.

1466. Bile Acid Intracellular Transport (MAR01731), EC 6.2.1.5
   taurocholate [extracellular] -> taurocholate [cytosol] Closed in the default model.

1467. Bile Acid Transport by ABCa8 (MAR09906)
   ATP [cytosol] + H2O [cytosol] + taurocholate [extracellular] -> ADP [cytosol] + H+ [cytosol] + Pi [cytosol] + taurocholate [cytosol]
   Genes: ABCA8 Closed in the default model.

1468. MAR01861
   2 ATP [peroxisome] + 2 H2O [peroxisome] + taurochenodeoxycholate [peroxisome] -> 2 ADP [peroxisome] + 2 H+ [peroxisome] + 2 Pi [peroxisome] + taurochenodeoxycholate [extracellular]
   Evidence: PMID 15297262, 17416343

1469. Bile Acid Intracellular Transport (MAR01733), EC 4.2.1.17
   taurochenodeoxycholate [extracellular] -> taurochenodeoxycholate [cytosol] Closed in the default model.

1470. MAR04271, EC 1.6.1.1, 1.6.1.2
   NADH [mitochondria] + NADP+ [mitochondria] + H+ [inner mitochondria] -> H+ [mitochondria] + NAD+ [mitochondria] + NADPH [mitochondria]
   Genes: NNT
   Evidence: PMID 10216162, 12223207 Closed in the default model.

1471. MAR00004
   1-acylglycerol-chylomicron pool [extracellular] -> 1-acylglycerol-chylomicron pool [cytosol] Closed in the default model.

1472. MAR00015
   NEFA blood pool in -> 0.0048 (10Z)-heptadecenoic acid + 0.0016 (11Z,14Z)-eicosadienoic acid + 0.0016 (11Z,14Z,17Z)-eicosatrienoic acid + 0.0001 (13Z)-eicosenoic acid + 0.0001 (13Z)-octadecenoic acid + 0.0001 (13Z,16Z)-docosadienoic acid + 0.0001 (4Z,7Z,10Z,13Z,16Z)-DPA + 0.0001 (6Z,9Z)-octadecadienoic acid + 0.0001 (6Z,9Z,12Z,15Z,18Z)-TPA + 0.0001 (6Z,9Z,12Z,15Z,18Z,21Z)-THA + 0.0001 (7Z)-octadecenoic acid + 0.0001 (7Z)-tetradecenoic acid + 0.0001 (9E)-tetradecenoic acid + 0.0001 (9Z,12Z,15Z,18Z)-TTA + 0.0001 (9Z,12Z,15Z,18Z,21Z)-TPA + 0.0001 10,13,16,19-docosatetraenoic acid + 0.0001 10,13,16-docosatriynoic acid + 0.0001 12,15,18,21-tetracosatetraenoic acid + 0.0001 13,16,19-docosatrienoic acid + 0.0001 7-palmitoleic acid + 0.0001 8,11-eicosadienoic acid + 0.0001 9-eicosenoic acid + 0.0001 9-heptadecylenic acid + 0.0017 adrenic acid + 0.0137 arachidonate + 0.0007 behenic acid + 0.0005 cerotic acid + 0.0001 cis-cetoleic acid + 0.0002 cis-erucic acid + 0.0001 cis-gondoic acid + 0.0001 cis-vaccenic acid + 0.0046 DHA + 0.0025 dihomo-gamma-linolenate + 0.0019 DPA + 0.0011 eicosanoate + 0.0001 elaidate + 0.002 EPA + 0.0048 gamma-linolenate + 0.0001 henicosanoic acid + 0.0034 lauric acid + 0.0012 lignocerate + 0.071 linoleate + 0.0005 linolenate + 0.0056 margaric acid + 0.0005 mead acid + 0.0283 myristic acid + 0.0003 nervonic acid + 0.0001 nonadecylic acid + 0.3746 oleate + 0.0001 omega-3-arachidonic acid + 0.2949 palmitate + 0.0686 palmitolate + 0.003 pentadecylic acid + 0.0001 physeteric acid + 0.1031 stearate + 0.0001 stearidonic acid + 0.0002 tricosanoic acid + 0.0001 tridecylic acid + 0.0001 ximenic acid  (extracellular) Closed in the default model.

1473. MAR00240
   (10Z)-heptadecenoic acid [extracellular] -> (10Z)-heptadecenoic acid [cytosol]
   Genes: SLC27A6 or FABP3 or SLC27A1 or CD36 or SLC27A3 or FABP2 or FABP1 or FABP7 or FABP5 or SLC27A4 or FABP6 or FABP4 or FABP12 or FABP9

1474. MAR00243
   (10Z)-heptadecenoic acid [cytosol] + ATP [cytosol] + H2O [cytosol] -> (10Z)-heptadecenoic acid [extracellular] + ADP [cytosol] + H+ [cytosol] + Pi [cytosol]
   Genes: ABCA1

1475. MAR00428
   (11Z,14Z)-eicosadienoic acid [extracellular] -> (11Z,14Z)-eicosadienoic acid [cytosol]
   Genes: SLC27A6 or FABP3 or SLC27A1 or CD36 or SLC27A3 or FABP2 or FABP1 or FABP7 or FABP5 or SLC27A4 or FABP6 or FABP4 or FABP12 or FABP9

1476. MAR00431
   (11Z,14Z)-eicosadienoic acid [cytosol] + ATP [cytosol] + H2O [cytosol] -> (11Z,14Z)-eicosadienoic acid [extracellular] + ADP [cytosol] + H+ [cytosol] + Pi [cytosol]
   Genes: ABCA1

1477. MAR00380
   (11Z,14Z,17Z)-eicosatrienoic acid [extracellular] -> (11Z,14Z,17Z)-eicosatrienoic acid [cytosol]
   Genes: SLC27A6 or FABP3 or SLC27A1 or CD36 or SLC27A3 or FABP2 or FABP1 or FABP7 or FABP5 or SLC27A4 or FABP6 or FABP4 or FABP12 or FABP9

1478. MAR00383
   (11Z,14Z,17Z)-eicosatrienoic acid [cytosol] + ATP [cytosol] + H2O [cytosol] -> (11Z,14Z,17Z)-eicosatrienoic acid [extracellular] + ADP [cytosol] + H+ [cytosol] + Pi [cytosol]
   Genes: ABCA1

1479. MAR00288
   (13Z)-eicosenoic acid [extracellular] -> (13Z)-eicosenoic acid [cytosol]
   Genes: SLC27A6 or FABP3 or SLC27A1 or CD36 or SLC27A3 or FABP2 or FABP1 or FABP7 or FABP5 or SLC27A4 or FABP6 or FABP4 or FABP12 or FABP9

1480. MAR00291
   (13Z)-eicosenoic acid [cytosol] + ATP [cytosol] + H2O [cytosol] -> (13Z)-eicosenoic acid [extracellular] + ADP [cytosol] + H+ [cytosol] + Pi [cytosol]
   Genes: ABCA1

1481. MAR00254
   (13Z)-octadecenoic acid [extracellular] -> (13Z)-octadecenoic acid [cytosol]
   Genes: SLC27A6 or FABP3 or SLC27A1 or CD36 or SLC27A3 or FABP2 or FABP1 or FABP7 or FABP5 or SLC27A4 or FABP6 or FABP4 or FABP12 or FABP9

1482. MAR00257
   (13Z)-octadecenoic acid [cytosol] + ATP [cytosol] + H2O [cytosol] -> (13Z)-octadecenoic acid [extracellular] + ADP [cytosol] + H+ [cytosol] + Pi [cytosol]
   Genes: ABCA1

1483. MAR00432
   (13Z,16Z)-docosadienoic acid [extracellular] -> (13Z,16Z)-docosadienoic acid [cytosol]
   Genes: SLC27A6 or FABP3 or SLC27A1 or CD36 or SLC27A3 or FABP2 or FABP1 or FABP7 or FABP5 or SLC27A4 or FABP6 or FABP4 or FABP12 or FABP9 Closed in the default model.

1484. MAR00435
   (13Z,16Z)-docosadienoic acid [cytosol] + ATP [cytosol] + H2O [cytosol] -> (13Z,16Z)-docosadienoic acid [extracellular] + ADP [cytosol] + H+ [cytosol] + Pi [cytosol]
   Genes: ABCA1

1485. MAR00424
   (4Z,7Z,10Z,13Z,16Z)-DPA [extracellular] -> (4Z,7Z,10Z,13Z,16Z)-DPA [cytosol]
   Genes: SLC27A6 or FABP3 or SLC27A1 or CD36 or SLC27A3 or FABP2 or FABP1 or FABP7 or FABP5 or SLC27A4 or FABP6 or FABP4 or FABP12 or FABP9

1486. MAR00427
   (4Z,7Z,10Z,13Z,16Z)-DPA [cytosol] + ATP [cytosol] + H2O [cytosol] -> (4Z,7Z,10Z,13Z,16Z)-DPA [extracellular] + ADP [cytosol] + H+ [cytosol] + Pi [cytosol]
   Genes: ABCA1

1487. MAR00274
   (6Z,9Z)-octadecadienoic acid [extracellular] -> (6Z,9Z)-octadecadienoic acid [cytosol]
   Genes: SLC27A6 or FABP3 or SLC27A1 or CD36 or SLC27A3 or FABP2 or FABP1 or FABP7 or FABP5 or SLC27A4 or FABP6 or FABP4 or FABP12 or FABP9 Closed in the default model.

1488. MAR00277
   (6Z,9Z)-octadecadienoic acid [cytosol] + ATP [cytosol] + H2O [cytosol] -> (6Z,9Z)-octadecadienoic acid [extracellular] + ADP [cytosol] + H+ [cytosol] + Pi [cytosol]
   Genes: ABCA1

1489. MAR00420
   (6Z,9Z,12Z,15Z,18Z)-TPA [extracellular] -> (6Z,9Z,12Z,15Z,18Z)-TPA [cytosol]
   Genes: SLC27A6 or FABP3 or SLC27A1 or CD36 or SLC27A3 or FABP2 or FABP1 or FABP7 or FABP5 or SLC27A4 or FABP6 or FABP4 or FABP12 or FABP9

1490. MAR00423
   (6Z,9Z,12Z,15Z,18Z)-TPA [cytosol] + ATP [cytosol] + H2O [cytosol] -> (6Z,9Z,12Z,15Z,18Z)-TPA [extracellular] + ADP [cytosol] + H+ [cytosol] + Pi [cytosol]
   Genes: ABCA1

1491. MAR00372
   (6Z,9Z,12Z,15Z,18Z,21Z)-THA [extracellular] -> (6Z,9Z,12Z,15Z,18Z,21Z)-THA [cytosol]
   Genes: SLC27A6 or FABP3 or SLC27A1 or CD36 or SLC27A3 or FABP2 or FABP1 or FABP7 or FABP5 or SLC27A4 or FABP6 or FABP4 or FABP12 or FABP9

1492. MAR00375
   (6Z,9Z,12Z,15Z,18Z,21Z)-THA [cytosol] + ATP [cytosol] + H2O [cytosol] -> (6Z,9Z,12Z,15Z,18Z,21Z)-THA [extracellular] + ADP [cytosol] + H+ [cytosol] + Pi [cytosol]
   Genes: ABCA1

1493. MAR00270
   (7Z)-octadecenoic acid [extracellular] -> (7Z)-octadecenoic acid [cytosol]
   Genes: SLC27A6 or FABP3 or SLC27A1 or CD36 or SLC27A3 or FABP2 or FABP1 or FABP7 or FABP5 or SLC27A4 or FABP6 or FABP4 or FABP12 or FABP9

1494. MAR00273
   (7Z)-octadecenoic acid [cytosol] + ATP [cytosol] + H2O [cytosol] -> (7Z)-octadecenoic acid [extracellular] + ADP [cytosol] + H+ [cytosol] + Pi [cytosol]
   Genes: ABCA1

1495. MAR00203
   (7Z)-tetradecenoic acid [extracellular] -> (7Z)-tetradecenoic acid [cytosol]
   Genes: SLC27A6 or FABP3 or SLC27A1 or CD36 or SLC27A3 or FABP2 or FABP1 or FABP7 or FABP5 or SLC27A4 or FABP6 or FABP4 or FABP12 or FABP9

1496. MAR00207
   (7Z)-tetradecenoic acid [cytosol] + ATP [cytosol] + H2O [cytosol] -> (7Z)-tetradecenoic acid [extracellular] + ADP [cytosol] + H+ [cytosol] + Pi [cytosol]
   Genes: ABCA1

1497. MAR00199
   (9E)-tetradecenoic acid [extracellular] -> (9E)-tetradecenoic acid [cytosol]
   Genes: SLC27A6 or FABP3 or SLC27A1 or CD36 or SLC27A3 or FABP2 or FABP1 or FABP7 or FABP5 or SLC27A4 or FABP6 or FABP4 or FABP12 or FABP9

1498. MAR00202
   (9E)-tetradecenoic acid [cytosol] + ATP [cytosol] + H2O [cytosol] -> (9E)-tetradecenoic acid [extracellular] + ADP [cytosol] + H+ [cytosol] + Pi [cytosol]
   Genes: ABCA1

1499. MAR00416
   (9Z,12Z,15Z,18Z)-TTA [extracellular] -> (9Z,12Z,15Z,18Z)-TTA [cytosol]
   Genes: SLC27A6 or FABP3 or SLC27A1 or CD36 or SLC27A3 or FABP2 or FABP1 or FABP7 or FABP5 or SLC27A4 or FABP6 or FABP4 or FABP12 or FABP9

1500. MAR00419
   (9Z,12Z,15Z,18Z)-TTA [cytosol] + ATP [cytosol] + H2O [cytosol] -> (9Z,12Z,15Z,18Z)-TTA [extracellular] + ADP [cytosol] + H+ [cytosol] + Pi [cytosol]
   Genes: ABCA1

1501. MAR00368
   (9Z,12Z,15Z,18Z,21Z)-TPA [extracellular] -> (9Z,12Z,15Z,18Z,21Z)-TPA [cytosol]
   Genes: SLC27A6 or FABP3 or SLC27A1 or CD36 or SLC27A3 or FABP2 or FABP1 or FABP7 or FABP5 or SLC27A4 or FABP6 or FABP4 or FABP12 or FABP9

1502. MAR00371
   (9Z,12Z,15Z,18Z,21Z)-TPA [cytosol] + ATP [cytosol] + H2O [cytosol] -> (9Z,12Z,15Z,18Z,21Z)-TPA [extracellular] + ADP [cytosol] + H+ [cytosol] + Pi [cytosol]
   Genes: ABCA1

1503. MAR00388
   10,13,16,19-docosatetraenoic acid [extracellular] -> 10,13,16,19-docosatetraenoic acid [cytosol]
   Genes: SLC27A6 or FABP3 or SLC27A1 or CD36 or SLC27A3 or FABP2 or FABP1 or FABP7 or FABP5 or SLC27A4 or FABP6 or FABP4 or FABP12 or FABP9

1504. MAR00391
   10,13,16,19-docosatetraenoic acid [cytosol] + ATP [cytosol] + H2O [cytosol] -> 10,13,16,19-docosatetraenoic acid [extracellular] + ADP [cytosol] + H+ [cytosol] + Pi [cytosol]
   Genes: ABCA1

1505. MAR00436
   10,13,16-docosatriynoic acid [extracellular] -> 10,13,16-docosatriynoic acid [cytosol]
   Genes: SLC27A6 or FABP3 or SLC27A1 or CD36 or SLC27A3 or FABP2 or FABP1 or FABP7 or FABP5 or SLC27A4 or FABP6 or FABP4 or FABP12 or FABP9 Closed in the default model.

1506. MAR00439
   10,13,16-docosatriynoic acid [cytosol] + ATP [cytosol] + H2O [cytosol] -> 10,13,16-docosatriynoic acid [extracellular] + ADP [cytosol] + H+ [cytosol] + Pi [cytosol]
   Genes: ABCA1

1507. MAR00392
   12,15,18,21-tetracosatetraenoic acid [extracellular] -> 12,15,18,21-tetracosatetraenoic acid [cytosol]
   Genes: SLC27A6 or FABP3 or SLC27A1 or CD36 or SLC27A3 or FABP2 or FABP1 or FABP7 or FABP5 or SLC27A4 or FABP6 or FABP4 or FABP12 or FABP9 Closed in the default model.

1508. MAR00395
   12,15,18,21-tetracosatetraenoic acid [cytosol] + ATP [cytosol] + H2O [cytosol] -> 12,15,18,21-tetracosatetraenoic acid [extracellular] + ADP [cytosol] + H+ [cytosol] + Pi [cytosol]
   Genes: ABCA1

1509. MAR00384
   13,16,19-docosatrienoic acid [extracellular] -> 13,16,19-docosatrienoic acid [cytosol]
   Genes: SLC27A6 or FABP3 or SLC27A1 or CD36 or SLC27A3 or FABP2 or FABP1 or FABP7 or FABP5 or SLC27A4 or FABP6 or FABP4 or FABP12 or FABP9 Closed in the default model.

1510. MAR00387
   13,16,19-docosatrienoic acid [cytosol] + ATP [cytosol] + H2O [cytosol] -> 13,16,19-docosatrienoic acid [extracellular] + ADP [cytosol] + H+ [cytosol] + Pi [cytosol]
   Genes: ABCA1

1511. MAR00232
   7-palmitoleic acid [extracellular] -> 7-palmitoleic acid [cytosol]
   Genes: SLC27A6 or FABP3 or SLC27A1 or CD36 or SLC27A3 or FABP2 or FABP1 or FABP7 or FABP5 or SLC27A4 or FABP6 or FABP4 or FABP12 or FABP9

1512. MAR00235
   7-palmitoleic acid [cytosol] + ATP [cytosol] + H2O [cytosol] -> 7-palmitoleic acid [extracellular] + ADP [cytosol] + H+ [cytosol] + Pi [cytosol]
   Genes: ABCA1

1513. MAR00300
   8,11-eicosadienoic acid [extracellular] -> 8,11-eicosadienoic acid [cytosol]
   Genes: SLC27A6 or FABP3 or SLC27A1 or CD36 or SLC27A3 or FABP2 or FABP1 or FABP7 or FABP5 or SLC27A4 or FABP6 or FABP4 or FABP12 or FABP9

1514. MAR00303
   8,11-eicosadienoic acid [cytosol] + ATP [cytosol] + H2O [cytosol] -> 8,11-eicosadienoic acid [extracellular] + ADP [cytosol] + H+ [cytosol] + Pi [cytosol]
   Genes: ABCA1

1515. MAR00296
   9-eicosenoic acid [extracellular] -> 9-eicosenoic acid [cytosol]
   Genes: SLC27A6 or FABP3 or SLC27A1 or CD36 or SLC27A3 or FABP2 or FABP1 or FABP7 or FABP5 or SLC27A4 or FABP6 or FABP4 or FABP12 or FABP9

1516. MAR00299
   9-eicosenoic acid [cytosol] + ATP [cytosol] + H2O [cytosol] -> 9-eicosenoic acid [extracellular] + ADP [cytosol] + H+ [cytosol] + Pi [cytosol]
   Genes: ABCA1

1517. MAR00244
   9-heptadecylenic acid [extracellular] -> 9-heptadecylenic acid [cytosol]
   Genes: SLC27A6 or FABP3 or SLC27A1 or CD36 or SLC27A3 or FABP2 or FABP1 or FABP7 or FABP5 or SLC27A4 or FABP6 or FABP4 or FABP12 or FABP9

1518. MAR00247
   9-heptadecylenic acid [cytosol] + ATP [cytosol] + H2O [cytosol] -> 9-heptadecylenic acid [extracellular] + ADP [cytosol] + H+ [cytosol] + Pi [cytosol]
   Genes: ABCA1

1519. MAR00412
   adrenic acid [extracellular] -> adrenic acid [cytosol]
   Genes: SLC27A6 or FABP3 or SLC27A1 or CD36 or SLC27A3 or FABP2 or FABP1 or FABP7 or FABP5 or SLC27A4 or FABP6 or FABP4 or FABP12 or FABP9

1520. MAR00415
   adrenic acid [cytosol] + ATP [cytosol] + H2O [cytosol] -> ADP [cytosol] + adrenic acid [extracellular] + H+ [cytosol] + Pi [cytosol]
   Genes: ABCA1

1521. MAR08944, EC 6.2.1.-
   adrenic acid [extracellular] + Na+ [extracellular] -> adrenic acid [cytosol] + Na+ [cytosol]
   Genes: SLC27A6 or SLC27A1 or SLC27A3 or SLC27A4 Closed in the default model.

1522. MAR00312
   behenic acid [extracellular] -> behenic acid [cytosol]
   Genes: SLC27A6 or FABP3 or SLC27A1 or CD36 or SLC27A3 or FABP2 or FABP1 or FABP7 or FABP5 or SLC27A4 or FABP6 or FABP4 or FABP12 or FABP9

1523. MAR00317
   ATP [cytosol] + behenic acid [cytosol] + H2O [cytosol] -> ADP [cytosol] + behenic acid [extracellular] + H+ [cytosol] + Pi [cytosol]
   Genes: ABCA1

1524. MAR00340
   cerotic acid [extracellular] -> cerotic acid [cytosol]
   Genes: SLC27A6 or FABP3 or SLC27A1 or CD36 or SLC27A3 or FABP2 or FABP1 or FABP7 or FABP5 or SLC27A4 or FABP6 or FABP4 or FABP12 or FABP9

1525. MAR00343
   ATP [cytosol] + cerotic acid [cytosol] + H2O [cytosol] -> ADP [cytosol] + cerotic acid [extracellular] + H+ [cytosol] + Pi [cytosol]
   Genes: ABCA1

1526. MAR00322
   cis-cetoleic acid [extracellular] -> cis-cetoleic acid [cytosol]
   Genes: SLC27A6 or FABP3 or SLC27A1 or CD36 or SLC27A3 or FABP2 or FABP1 or FABP7 or FABP5 or SLC27A4 or FABP6 or FABP4 or FABP12 or FABP9 Closed in the default model.

1527. MAR00325
   ATP [cytosol] + cis-cetoleic acid [cytosol] + H2O [cytosol] -> ADP [cytosol] + cis-cetoleic acid [extracellular] + H+ [cytosol] + Pi [cytosol]
   Genes: ABCA1

1528. MAR00318
   cis-erucic acid [extracellular] -> cis-erucic acid [cytosol]
   Genes: SLC27A6 or FABP3 or SLC27A1 or CD36 or SLC27A3 or FABP2 or FABP1 or FABP7 or FABP5 or SLC27A4 or FABP6 or FABP4 or FABP12 or FABP9

1529. MAR00321
   ATP [cytosol] + cis-erucic acid [cytosol] + H2O [cytosol] -> ADP [cytosol] + cis-erucic acid [extracellular] + H+ [cytosol] + Pi [cytosol]
   Genes: ABCA1

1530. MAR00292
   cis-gondoic acid [extracellular] -> cis-gondoic acid [cytosol]
   Genes: SLC27A6 or FABP3 or SLC27A1 or CD36 or SLC27A3 or FABP2 or FABP1 or FABP7 or FABP5 or SLC27A4 or FABP6 or FABP4 or FABP12 or FABP9

1531. MAR00295
   ATP [cytosol] + cis-gondoic acid [cytosol] + H2O [cytosol] -> ADP [cytosol] + cis-gondoic acid [extracellular] + H+ [cytosol] + Pi [cytosol]
   Genes: ABCA1

1532. Transport of 11-Cis-Eicosenoate, Active (MAR11577)
   ATP [cytosol] + cis-gondoic acid [extracellular] + H2O [cytosol] -> ADP [cytosol] + cis-gondoic acid [cytosol] + H+ [cytosol] + Pi [cytosol]
   Genes: SLC27A5 or SLC27A6 or SLC27A1 or SLC27A2 or SLC27A3 or SLC27A4
   Evidence: PMID 16868315, 17901542, 16357361, 17495600 Closed in the default model.

1533. MAR00258
   cis-vaccenic acid [extracellular] -> cis-vaccenic acid [cytosol]
   Genes: SLC27A6 or FABP3 or SLC27A1 or CD36 or SLC27A3 or FABP2 or FABP1 or FABP7 or FABP5 or SLC27A4 or FABP6 or FABP4 or FABP12 or FABP9 Closed in the default model.

1534. MAR00261
   ATP [cytosol] + cis-vaccenic acid [cytosol] + H2O [cytosol] -> ADP [cytosol] + cis-vaccenic acid [extracellular] + H+ [cytosol] + Pi [cytosol]
   Genes: ABCA1

1535. MAR00376
   DHA [extracellular] -> DHA [cytosol]
   Genes: SLC27A6 or FABP3 or SLC27A1 or CD36 or SLC27A3 or FABP2 or FABP1 or FABP7 or FABP5 or SLC27A4 or FABP6 or FABP4 or FABP12 or FABP9

1536. MAR00379
   ATP [cytosol] + DHA [cytosol] + H2O [cytosol] -> ADP [cytosol] + DHA [extracellular] + H+ [cytosol] + Pi [cytosol]
   Genes: ABCA1

1537. MAR08945, EC 6.2.1.-
   DHA [extracellular] + Na+ [extracellular] -> DHA [cytosol] + Na+ [cytosol]
   Genes: SLC27A6 or SLC27A1 or SLC27A3 or SLC27A4 Closed in the default model.

1538. MAR00364
   DPA [extracellular] -> DPA [cytosol]
   Genes: SLC27A6 or FABP3 or SLC27A1 or CD36 or SLC27A3 or FABP2 or FABP1 or FABP7 or FABP5 or SLC27A4 or FABP6 or FABP4 or FABP12 or FABP9

1539. MAR00367
   ATP [cytosol] + DPA [cytosol] + H2O [cytosol] -> ADP [cytosol] + DPA [extracellular] + H+ [cytosol] + Pi [cytosol]
   Genes: ABCA1

1540. MAR00282
   eicosanoate [extracellular] -> eicosanoate [cytosol]
   Genes: SLC27A6 or FABP3 or SLC27A1 or CD36 or SLC27A3 or FABP2 or FABP1 or FABP7 or FABP5 or SLC27A4 or FABP6 or FABP4 or FABP12 or FABP9 Closed in the default model.

1541. MAR00287
   ATP [cytosol] + eicosanoate [cytosol] + H2O [cytosol] -> ADP [cytosol] + eicosanoate [extracellular] + H+ [cytosol] + Pi [cytosol]
   Genes: ABCA1

1542. MAR08942, EC 6.2.1.-
   eicosanoate [extracellular] + Na+ [extracellular] -> eicosanoate [cytosol] + Na+ [cytosol]
   Genes: SLC27A6 or SLC27A1 or SLC27A3 or SLC27A4 Closed in the default model.

1543. Uptake of Arachidate (MAR07807)
   ATP [cytosol] + CoA [cytosol] + eicosanoate [extracellular] -> AMP [cytosol] + eicosanoyl-CoA [cytosol] + PPi [cytosol]
   Evidence: PMID 10518211, 20086080, 12856180, 26635907 Closed in the default model.

1544. Fatty Acid Intracellular Transport (MAR00075)
   eicosanoyl-CoA [cytosol] <-> eicosanoyl-CoA [peroxisome]

1545. MAR00266
   elaidate [extracellular] -> elaidate [cytosol]
   Genes: SLC27A6 or FABP3 or SLC27A1 or CD36 or SLC27A3 or FABP2 or FABP1 or FABP7 or FABP5 or SLC27A4 or FABP6 or FABP4 or FABP12 or FABP9
   Evidence: PMID 12856180, 12883891, 11023036, 1554704, 18021224, 4553030, 793184, 8725559, 8781017, 12739169 Closed in the default model.

1546. MAR00269
   ATP [cytosol] + elaidate [cytosol] + H2O [cytosol] -> ADP [cytosol] + elaidate [extracellular] + H+ [cytosol] + Pi [cytosol]
   Genes: ABCA1
   Evidence: PMID 16858612

1547. MAR00360
   EPA [extracellular] -> EPA [cytosol]
   Genes: SLC27A6 or FABP3 or SLC27A1 or CD36 or SLC27A3 or FABP2 or FABP1 or FABP7 or FABP5 or SLC27A4 or FABP6 or FABP4 or FABP12 or FABP9

1548. MAR00363
   ATP [cytosol] + EPA [cytosol] + H2O [cytosol] -> ADP [cytosol] + EPA [extracellular] + H+ [cytosol] + Pi [cytosol]
   Genes: ABCA1